One subsystem of . (ModelSEED/MicrobiomeNotebooks), a genome-scale metabolic model of an organism or community that the file does not name: 10 reactions and 5 genes.
The model file names no subsystems; reactions are grouped by the subsystem or pathway that their identifiers have in BiGG, VMH, KEGG or MetaCyc, so a group may be only a fragment of its pathway.

- D-Ribulose5-phosphate => Formate + H+ + 3-4-dihydroxy-2-butanone4-phosphate in the cytosol. D-ribulose 5-phosphate formate-lyase (L-3,4-dihydroxybutan-2-one 4-phosphate-forming) (EC 4.1.99.12), encoded by BGDBBA_07415.
- 4--1-D-Ribitylamino-5-aminouracil + 3-4-dihydroxy-2-butanone4-phosphate => 2 H2O + Phosphate + H+ + 6-7-Dimethyl-8--1-D-ribityllumazine in the cytosol. 5-amino-6-(D-ribitylamino)uracil butanedionetransferase (EC 2.5.1.78), encoded by BGDBBA_07420.
- H+ + 2 6-7-Dimethyl-8--1-D-ribityllumazine => Riboflavin + 4--1-D-Ribitylamino-5-aminouracil in the cytosol. 6,7-Dimethyl-8-(1-D-ribityl)lumazine:6,7-dimethyl-8-(1-D-ribityl)lumazine 2,3-butanediyltransferase (EC 2.5.1.9), encoded by BGDBBA_07410.
- ATP + Riboflavin <=> ADP + FMN + H+ in the cytosol. ATP:riboflavin 5'-phosphotransferase (EC 2.7.1.26), encoded by BGDBBA_09945.
- ATP + FMN => PPi + FAD in the cytosol. ATP:FMN adenylyltransferase (EC 2.7.7.2), encoded by BGDBBA_09945.
- 3 H2O + GTP => PPi + Formate + 3 H+ + 2,5-Diamino-6-(5'-phosphoribosylamino)-4-pyrimidineone in the cytosol. GTP 7,8-8,9-dihydrolase (diphosphate-forming) (EC 3.5.4.25), encoded by BGDBBA_07415.
- H2O + H+ + 2,5-Diamino-6-(5'-phosphoribosylamino)-4-pyrimidineone => NH3 + 5-Amino-6--5-phosphoribosylaminouracil in the cytosol. 2,5-Diamino-6-hydroxy-4-(5-phosphoribosylamino)-pyrimidine 2-aminohydrolase (EC 3.5.4.26), encoded by BGDBBA_07405.
- NADP + 5-Amino-6--5-phosphoribitylaminouracil <=> NADPH + H+ + 5-Amino-6--5-phosphoribosylaminouracil in the cytosol. 5-amino-6-(5-phosphoribitylamino)uracil:NADP+ 1'-oxidoreductase (EC 1.1.1.193), encoded by BGDBBA_07405.
- H2O + H+ + 2,5-diamino-6-ribitylamino-4(3H)-pyrimidinone 5'-phosphate => NH3 + 5-Amino-6--5-phosphoribitylaminouracil in the cytosol. 2,5-diamino-6-ribitylamino-4(3H)-pyrimidinone 5'-phosphate deaminase (EC 3.5.4.-), encoded by BGDBBA_07405.
- H2O + 5-Amino-6--5-phosphoribitylaminouracil => Phosphate + 4--1-D-Ribitylamino-5-aminouracil in the cytosol. pyrimidine phosphatase (EC 3.1.3.-, 3.1.3.104), no gene assigned.

Subsystem: Riboflavin metabolism